AGORA2 Cutibacterium acnes HL097PA1: Transport, extracellular (part 1 of 3)
Organism: Cutibacterium acnes HL097PA1
463 reactions and 123 genes.

- 1-hydroxy S-ibuprofen-glucuronide [extracellular space] => 1-hydroxy S-ibuprofen-glucuronide [cytosol]. Transport of D-Glucuronate (in),1-hydroxy S-ibuprofen-glucuronide, encoded by 765064.3.366_58.peg.
- 1-hydroxy S-ibuprofen [cytosol] => 1-hydroxy S-ibuprofen [extracellular space]. beta-glucuronidase reaction product export,1-hydroxy S-ibuprofen, no gene assigned.
- 1-OH-midazolam-glucuronide [extracellular space] => 1-OH-midazolam-glucuronide [cytosol]. transport of D-Glucuronate 1-OH-midazolam-glucuronide, encoded by 765064.3.366_58.peg.
- 1-OH-midazolam [cytosol] => 1-OH-midazolam [extracellular space]. beta-glucuronidase reaction product export 1-OH-midazolam, no gene assigned.
- 2-Demethylmenaquinone 8 [extracellular space] + ATP [cytosol] + H2O [cytosol] => 2-Demethylmenaquinone 8 [cytosol] + ADP [cytosol] + H+ [cytosol] + phosphate [cytosol]. 2-Demethylmenaquinone 8 uptake via ABC transporter, no gene assigned.
- 2-hydroxy-atorvastatin-acyl-glucuronide [extracellular space] => 2-hydroxy-atorvastatin-acyl-glucuronide [cytosol]. transport of D-Glucuronate 2-hydroxy-atorvastatin-acyl-glucuronide, encoded by 765064.3.366_58.peg.
- 2-hydroxy-atorvastatin-acid / ortho-hydroxy-atorvastatin acid [cytosol] => 2-hydroxy-atorvastatin-acid / ortho-hydroxy-atorvastatin acid [extracellular space]. beta-glucuronidase reaction product export 2-hydroxy-atorvastatin-acid / ortho-hydroxy-atorvastatin acid, no gene assigned.
- 2-hydroxy-atorvastatin-lactone-glucuronide [extracellular space] => 2-hydroxy-atorvastatin-lactone-glucuronide [cytosol]. transport of D-Glucuronate 2-hydroxy-atorvastatin-lactone-glucuronide, encoded by 765064.3.366_58.peg.
- 2-hydroxy-atorvastatin-lactone / ortho-hydroxy-atorvastatin lactone [cytosol] => 2-hydroxy-atorvastatin-lactone / ortho-hydroxy-atorvastatin lactone [extracellular space]. beta-glucuronidase reaction product export 2-hydroxy-atorvastatin-lactone / ortho-hydroxy-atorvastatin lactone, no gene assigned.
- 2-hydroxy S-ibuprofen-glucuronide [extracellular space] => 2-hydroxy S-ibuprofen-glucuronide [cytosol]. Transport of D-Glucuronate (in),2-hydroxy S-ibuprofen-glucuronide, encoded by 765064.3.366_58.peg.
- 2-hydroxy-S-ibuprofen [cytosol] => 2-hydroxy-S-ibuprofen [extracellular space]. beta-glucuronidase reaction product export,2-hydroxy-S-ibuprofen, no gene assigned.
- 2-Hydroxy Carbamazepine Glucuronide [extracellular space] => 2-Hydroxy Carbamazepine Glucuronide [cytosol]. transport of D-Glucuronate 2-Hydroxy Carbamazepine Glucuronide, encoded by 765064.3.366_58.peg.
- 2-Hydroxycarbamazepine [cytosol] => 2-Hydroxycarbamazepine [extracellular space]. beta-glucuronidase reaction product export 2-Hydroxycarbamazepine, no gene assigned.
- 2-Hydroxymetronidazole Glucuronide [extracellular space] => 2-Hydroxymetronidazole Glucuronide [cytosol]. transport of D-Glucuronate 2-Hydroxymetronidazole Glucuronide, encoded by 765064.3.366_58.peg.
- 2-Hydroxymetronidazole [cytosol] => 2-Hydroxymetronidazole [extracellular space]. beta-glucuronidase reaction product export 2-Hydroxymetronidazole, no gene assigned.
- 3-hydroxy S-ibuprofen-glucuronide [extracellular space] => 3-hydroxy S-ibuprofen-glucuronide [cytosol]. Transport of D-Glucuronate (in),3-hydroxy S-ibuprofen-glucuronide, encoded by 765064.3.366_58.peg.
- 3-hydroxy S-ibuprofen [cytosol] => 3-hydroxy S-ibuprofen [extracellular space]. beta-glucuronidase reaction product export,3-hydroxy S-ibuprofen, no gene assigned.
- 3-methoxy-acetaminophen [cytosol] => 3-methoxy-acetaminophen [extracellular space]. beta-glucuronidase reaction product export 3-methoxy-acetaminophen, no gene assigned.
- 3-Hydroxy Carbamazepine Glucuronide [extracellular space] => 3-Hydroxy Carbamazepine Glucuronide [cytosol]. transport of D-Glucuronate 3-Hydroxy Carbamazepine Glucuronide, encoded by 765064.3.366_58.peg.
- 3-Hydroxycarbamazepine [cytosol] => 3-Hydroxycarbamazepine [extracellular space]. beta-glucuronidase reaction product export 3-Hydroxycarbamazepine, no gene assigned.
- 3-Hydroxydesloratadine Glucuronide [extracellular space] => 3-Hydroxydesloratadine Glucuronide [cytosol]. transport of D-Glucuronate 3-Hydroxydesloratadine Glucuronide, encoded by 765064.3.366_58.peg.
- 3-Hydroxydesloratadine [cytosol] => 3-Hydroxydesloratadine [extracellular space]. beta-glucuronidase reaction product export 3-Hydroxydesloratadine, no gene assigned.
- 3-Hydroxy N-Desethylamiodarone Glucuronide (3-Hydroxy_MDEA_Glc) (M15) [extracellular space] => 3-Hydroxy N-Desethylamiodarone Glucuronide (3-Hydroxy_MDEA_Glc) (M15) [cytosol]. transport of D-Glucuronate 3-Hydroxy N-Desethylamiodarone Glucuronide (3-Hydroxy_MDEA_Glc) (M15), encoded by 765064.3.366_58.peg.
- 3-Hydroxy N-Desethylamiodarone (3-Hydroxy_MDEA) (M8) [cytosol] => 3-Hydroxy N-Desethylamiodarone (3-Hydroxy_MDEA) (M8) [extracellular space]. beta-glucuronidase reaction product export 3-Hydroxy N-Desethylamiodarone (3-Hydroxy_MDEA) (M8), no gene assigned.
- 3-Hydroxymorphinan O-Glucuronide [extracellular space] => 3-Hydroxymorphinan O-Glucuronide [cytosol]. transport of D-Glucuronate 3-Hydroxymorphinan O-Glucuronide, encoded by 765064.3.366_58.peg.
- 3-Hydroxymorphinan [cytosol] => 3-Hydroxymorphinan [extracellular space]. beta-glucuronidase reaction product export 3-Hydroxymorphinan, no gene assigned.
- 4-Dehydroxytempol 1-O-Glucuronide [extracellular space] => 4-Dehydroxytempol 1-O-Glucuronide [cytosol]. transport of D-Glucuronate 4-Dehydroxytempol 1-O-Glucuronide, encoded by 765064.3.366_58.peg.
- 4-Dehydroxytempol [cytosol] => 4-Dehydroxytempol [extracellular space]. beta-glucuronidase reaction product export 4-Dehydroxytempol, no gene assigned.
- 4-OH-midazolam-glucuronide [extracellular space] => 4-OH-midazolam-glucuronide [cytosol]. transport of D-Glucuronate 4-OH-midazolam-glucuronide, encoded by 765064.3.366_58.peg.
- 4-OH-midazolam [cytosol] => 4-OH-midazolam [extracellular space]. beta-glucuronidase reaction product export 4-OH-midazolam, no gene assigned.
- 4-Hydroxydiclofenac Glucuronide [extracellular space] => 4-Hydroxydiclofenac Glucuronide [cytosol]. transport of D-Glucuronate 4-Hydroxydiclofenac Glucuronide, encoded by 765064.3.366_58.peg.
- 4-Hydroxydiclofenac [cytosol] => 4-Hydroxydiclofenac [extracellular space]. beta-glucuronidase reaction product export 4-Hydroxydiclofenac, no gene assigned.
- 4-Hydroxybenzyl Ketoprofen Glucuronide [extracellular space] => 4-Hydroxybenzyl Ketoprofen Glucuronide [cytosol]. transport of D-Glucuronate 4-Hydroxybenzyl Ketoprofen Glucuronide, encoded by 765064.3.366_58.peg.
- 4-Hydroxybenzyl Ketoprofen [cytosol] => 4-Hydroxybenzyl Ketoprofen [extracellular space]. beta-glucuronidase reaction product export 4-Hydroxybenzyl Ketoprofen, no gene assigned.
- 4-Hydroxy Levamisole Glucuronide [extracellular space] => 4-Hydroxy Levamisole Glucuronide [cytosol]. transport of D-Glucuronate 4-Hydroxy Levamisole Glucuronide, encoded by 765064.3.366_58.peg.
- 4-Hydroxy Levamisole (M1) [cytosol] => 4-Hydroxy Levamisole (M1) [extracellular space]. beta-glucuronidase reaction product export 4-Hydroxy Levamisole (M1), no gene assigned.
- 4-Hydroxymethamphetamine Glucuronide [extracellular space] => 4-Hydroxymethamphetamine Glucuronide [cytosol]. transport of D-Glucuronate 4-Hydroxymethamphetamine Glucuronide, encoded by 765064.3.366_58.peg.
- 4-Hydroxymethamphetamine [cytosol] => 4-Hydroxymethamphetamine [extracellular space]. beta-glucuronidase reaction product export 4-Hydroxymethamphetamine, no gene assigned.
- 4-Hydroxypropranolol Glucuronide [extracellular space] => 4-Hydroxypropranolol Glucuronide [cytosol]. transport of D-Glucuronate 4-Hydroxypropranolol Glucuronide, encoded by 765064.3.366_58.peg.
- 4-Hydroxypropanolol [cytosol] => 4-Hydroxypropanolol [extracellular space]. beta-glucuronidase reaction product export 4-Hydroxypropanolol, no gene assigned.
- 4-Hydroxy Triazolam Glucuronide [extracellular space] => 4-Hydroxy Triazolam Glucuronide [cytosol]. transport of D-Glucuronate 4-Hydroxy Triazolam Glucuronide, encoded by 765064.3.366_58.peg.
- 4-Hydroxytriazolam [cytosol] => 4-Hydroxytriazolam [extracellular space]. beta-glucuronidase reaction product export 4-Hydroxytriazolam, no gene assigned.
- 4-Hydroxyvoriconazole Glucuronide [extracellular space] => 4-Hydroxyvoriconazole Glucuronide [cytosol]. transport of D-Glucuronate 4-Hydroxyvoriconazole Glucuronide, encoded by 765064.3.366_58.peg.
- 4-Hydroxyvoriconazole [cytosol] => 4-Hydroxyvoriconazole [extracellular space]. beta-glucuronidase reaction product export 4-Hydroxyvoriconazole, no gene assigned.
- 5-hydroxy-fluvastatin-glucuronide [extracellular space] => 5-hydroxy-fluvastatin-glucuronide [cytosol]. transport of D-Glucuronate 5-hydroxy-fluvastatin-glucuronide, encoded by 765064.3.366_58.peg.
- 5-hydroxy-fluvastatin [cytosol] => 5-hydroxy-fluvastatin [extracellular space]. beta-glucuronidase reaction product export 5-hydroxy-fluvastatin, no gene assigned.
- 5-Hydroxy-Sulfapyridine-O-Glucuronide [extracellular space] => 5-Hydroxy-Sulfapyridine-O-Glucuronide [cytosol]. transport of D-Glucuronate 5-Hydroxy-Sulfapyridine-O-Glucuronide, encoded by 765064.3.366_58.peg.
- 5-Hydroxy-Sulfapyridine [cytosol] => 5-Hydroxy-Sulfapyridine [extracellular space]. beta-glucuronidase reaction product export 5-Hydroxy-Sulfapyridine, no gene assigned.
- 6-beta-OH-gliclazide-glucuronide [extracellular space] => 6-beta-OH-gliclazide-glucuronide [cytosol]. transport of D-Glucuronate 6-beta-OH-gliclazide-glucuronide, encoded by 765064.3.366_58.peg.
- 6-beta-OH-gliclazide [cytosol] => 6-beta-OH-gliclazide [extracellular space]. beta-glucuronidase reaction product export 6-beta-OH-gliclazide, no gene assigned.
- 6-hydroxy-fluvastatin-glucuronide [extracellular space] => 6-hydroxy-fluvastatin-glucuronide [cytosol]. transport of D-Glucuronate 6-hydroxy-fluvastatin-glucuronide, encoded by 765064.3.366_58.peg.
- 6-hydroxy-fluvastatin [cytosol] => 6-hydroxy-fluvastatin [extracellular space]. beta-glucuronidase reaction product export 6-hydroxy-fluvastatin, no gene assigned.
- 7-beta-OH-gliclazide-glucuronide [extracellular space] => 7-beta-OH-gliclazide-glucuronide [cytosol]. Transport of D-Glucuronate (in),7-beta-OH-gliclazide-glucuronide, encoded by 765064.3.366_58.peg.
- 7-beta-OH-gliclazide [cytosol] => 7-beta-OH-gliclazide [extracellular space]. beta-glucuronidase reaction product export,7-beta-OH-gliclazide, no gene assigned.
- 7-hydroxy-Efavirenz Glucuronide [extracellular space] => 7-hydroxy-Efavirenz Glucuronide [cytosol]. transport of D-Glucuronate 7-hydroxy-Efavirenz Glucuronide, encoded by 765064.3.366_58.peg.
- 7-hydroxy-Efavirenz [cytosol] => 7-hydroxy-Efavirenz [extracellular space]. beta-glucuronidase reaction product export 7-hydroxy-Efavirenz, no gene assigned.
- 8,14-Dihydroxyefavirenz Glucuronide [extracellular space] => 8,14-Dihydroxyefavirenz Glucuronide [cytosol]. transport of D-Glucuronate 8 14-Dihydroxyefavirenz Glucuronide, encoded by 765064.3.366_58.peg.
- 8,14-Dihydroxyefavirenz [cytosol] => 8,14-Dihydroxyefavirenz [extracellular space]. beta-glucuronidase reaction product export 8 14-Dihydroxyefavirenz, no gene assigned.
- 8-hydroxy-Efavirenz Glucuronide [extracellular space] => 8-hydroxy-Efavirenz Glucuronide [cytosol]. transport of D-Glucuronate 8-hydroxy-Efavirenz Glucuronide, encoded by 765064.3.366_58.peg.
- 8-hydroxy-Efavirenz [cytosol] => 8-hydroxy-Efavirenz [extracellular space]. beta-glucuronidase reaction product export 8-hydroxy-Efavirenz, no gene assigned.
- N-acetyl-D-glucosamine [extracellular space] + Phosphoenolpyruvate [cytosol] => N-acetyl-D-glucosamine 6-phosphate(2-) [cytosol] + Pyruvate [cytosol]. N-Acetyl-D-glucosamine transport via PEP:Pyr PTS (EC 2.7.1.69), encoded by (HMPREF9344_RS03275 or HMPREF9344_RS07920) and unknown gene and (HMPREF9344_RS07920 or HMPREF9344_RS03275) and HMPREF9344_RS07660.
- Acetaminophen glucuronide [extracellular space] => Acetaminophen glucuronide [cytosol]. transport of D-Glucuronate Acetaminophen glucuronide, encoded by 765064.3.366_58.peg.
- Acetaminophen Glucuronide [extracellular space] => Acetaminophen Glucuronide [cytosol]. transport of D-Glucuronate Acetaminophen Glucuronide, encoded by 765064.3.366_58.peg.
- acetaminophen/ paracetamol [cytosol] => acetaminophen/ paracetamol [extracellular space]. beta-glucuronidase reaction product export Acetaminophen, no gene assigned.
- (R)-Acetoin [extracellular space] <=> (R)-Acetoin [cytosol]. R acetoin diffusion, no gene assigned.
- Acetyl 4-Aminobenzoylglycine Glucuronide [extracellular space] => Acetyl 4-Aminobenzoylglycine Glucuronide [cytosol]. transport of D-Glucuronate Acetyl 4-Aminobenzoylglycine Glucuronide, encoded by 765064.3.366_58.peg.
- Acetyl 4-Aminobenzoylglycine [cytosol] => Acetyl 4-Aminobenzoylglycine [extracellular space]. beta-glucuronidase reaction product export Acetyl 4-Aminobenzoylglycine, no gene assigned.
- Acetate [extracellular space] <=> Acetate [cytosol]. acetate transporter, no gene assigned.
- Adenosylcobalamin [extracellular space] + ATP [cytosol] + H2O [cytosol] => Adenosylcobalamin [cytosol] + ADP [cytosol] + H+ [cytosol] + phosphate [cytosol]. Adenosylcobalamin transport via ABC system, encoded by 765064.3.494_54.peg or 765064.3.495_56.peg or 765064.3.496_55.peg or 765064.3.497_55.peg or 765064.3.729_56.peg.
- L-alanyl-L-aspartate [extracellular space] + ATP [cytosol] + H2O [cytosol] => ADP [cytosol] + L-alanyl-L-aspartate [cytosol] + H+ [cytosol] + phosphate [cytosol]. L-alanyl-L-aspartate transport via ABC system, encoded by HMPREF9344_RS10310 or (HMPREF9344_RS00495 or HMPREF9344_RS10315) or HMPREF9344_RS05995 or HMPREF9344_RS10330.
- L-alanyl-L-glutamine [extracellular space] + ATP [cytosol] + H2O [cytosol] => ADP [cytosol] + L-alanyl-L-glutamine [cytosol] + H+ [cytosol] + phosphate [cytosol]. L-alanyl-L-glutamine transport via ABC system, encoded by HMPREF9344_RS10310 or (HMPREF9344_RS10315 or HMPREF9344_RS00495) or HMPREF9344_RS05995 or HMPREF9344_RS10330.
- L-alanyl-L-glutamate [extracellular space] + ATP [cytosol] + H2O [cytosol] => ADP [cytosol] + L-alanyl-L-glutamate [cytosol] + H+ [cytosol] + phosphate [cytosol]. L-alanyl-L-glutamate transport via ABC system, encoded by HMPREF9344_RS10310 or (HMPREF9344_RS00495 or HMPREF9344_RS10315) or HMPREF9344_RS05995 or HMPREF9344_RS10330.
- L-alanylglycine [extracellular space] + ATP [cytosol] + H2O [cytosol] => ADP [cytosol] + L-alanylglycine [cytosol] + H+ [cytosol] + phosphate [cytosol]. L-alanylglycine transport via ABC system, encoded by HMPREF9344_RS10310 or (HMPREF9344_RS10315 or HMPREF9344_RS00495) or HMPREF9344_RS05995 or HMPREF9344_RS10330.
- L-alanyl-L-histidine [extracellular space] + ATP [cytosol] + H2O [cytosol] => ADP [cytosol] + L-alanyl-L-histidine [cytosol] + H+ [cytosol] + phosphate [cytosol]. L-alanyl-L-histidine transport via ABC system, encoded by HMPREF9344_RS10310 or (HMPREF9344_RS00495 or HMPREF9344_RS10315) or HMPREF9344_RS05995 or HMPREF9344_RS10330.
- L-alanyl-L-leucine [extracellular space] + ATP [cytosol] + H2O [cytosol] => ADP [cytosol] + L-alanyl-L-leucine [cytosol] + H+ [cytosol] + phosphate [cytosol]. L-alanyl-L-leucine transport via ABC system, encoded by HMPREF9344_RS10310 or (HMPREF9344_RS00495 or HMPREF9344_RS10315) or HMPREF9344_RS05995 or HMPREF9344_RS10330.
- L-alanine [extracellular space] <=> L-alanine [cytosol]. Transport of Alanine via Pat4, encoded by 765064.3.295.peg or 765064.3.296.peg or 765064.3.949.peg or 765064.3.1589.peg.
- L-alanyl-L-threonine [extracellular space] + ATP [cytosol] + H2O [cytosol] => ADP [cytosol] + L-alanyl-L-threonine [cytosol] + H+ [cytosol] + phosphate [cytosol]. L-alanyl-L-threonine transport via ABC system, encoded by HMPREF9344_RS10310 or (HMPREF9344_RS00495 or HMPREF9344_RS10315) or HMPREF9344_RS05995 or HMPREF9344_RS10330.
- L-alanine [extracellular space] + H+ [extracellular space] => L-alanine [cytosol] + H+ [cytosol]. L-alanine transport in via proton symport, encoded by HMPREF9344_RS04345.
- Allantoin [extracellular space] + H+ [extracellular space] <=> Allantoin [cytosol] + H+ [cytosol]. Allatoin transport in via proton symport, encoded by (HMPREF9344_RS10030 or HMPREF9344_RS03545) or WP_002520332.1.
- 4-Hydroxyalprazolam Glucuronide [extracellular space] => 4-Hydroxyalprazolam Glucuronide [cytosol]. transport of D-Glucuronate 4-Hydroxyalprazolam Glucuronide, encoded by 765064.3.366_58.peg.
- 4-Hydroxyalprazolam [cytosol] => 4-Hydroxyalprazolam [extracellular space]. beta-glucuronidase reaction product export 4-Hydroxyalprazolam, no gene assigned.
- Alpha-Hydroxyalprazolam Glucuronide [extracellular space] => Alpha-Hydroxyalprazolam Glucuronide [cytosol]. transport of D-Glucuronate Alpha-Hydroxyalprazolam Glucuronide, encoded by 765064.3.366_58.peg.
- Alpha-Hydroxyalprazolam [cytosol] => Alpha-Hydroxyalprazolam [extracellular space]. beta-glucuronidase reaction product export Alpha-Hydroxyalprazolam, no gene assigned.
- Desmethylalfentanil Glucuronide (AM14 Glucuronide) [extracellular space] => Desmethylalfentanil Glucuronide (AM14 Glucuronide) [cytosol]. transport of D-Glucuronate Desmethylalfentanil Glucuronide (AM14 Glucuronide), encoded by 765064.3.366_58.peg.
- Desmethylalfentanil (AM14) [cytosol] => Desmethylalfentanil (AM14) [extracellular space]. beta-glucuronidase reaction product export Desmethylalfentanil (AM14), no gene assigned.
- AM1c (cyclosporine) [cytosol] => AM1c (cyclosporine) [extracellular space]. beta-glucuronidase reaction product export AM1c (cyclosporine), no gene assigned.
- AM1c-glucuronide (cyclosporine) [extracellular space] => AM1c-glucuronide (cyclosporine) [cytosol]. transport of D-Glucuronate AM1c-glucuronide (cyclosporine), encoded by 765064.3.366_58.peg.
- N-(4-Hydroxyphenyl)Propanamide Glucuronide (AM5 Glucuronide) [extracellular space] => N-(4-Hydroxyphenyl)Propanamide Glucuronide (AM5 Glucuronide) [cytosol]. transport of D-Glucuronate N-(4-Hydroxyphenyl)Propanamide Glucuronide (AM5 Glucuronide), encoded by 765064.3.366_58.peg.
- N-(4-Hydroxyphenyl)Propanamide (AM5) [cytosol] => N-(4-Hydroxyphenyl)Propanamide (AM5) [extracellular space]. beta-glucuronidase reaction product export N-(4-Hydroxyphenyl)Propanamide (AM5), no gene assigned.
- Desmethylnoralfentanil Glucuronide (AM6 Glucuronide) [extracellular space] => Desmethylnoralfentanil Glucuronide (AM6 Glucuronide) [cytosol]. transport of D-Glucuronate Desmethylnoralfentanil Glucuronide (AM6 Glucuronide), encoded by 765064.3.366_58.peg.
- Desmethylnoralfentanil (AM6) [cytosol] => Desmethylnoralfentanil (AM6) [extracellular space]. beta-glucuronidase reaction product export Desmethylnoralfentanil (AM6), no gene assigned.
- Carboxylamiodarone Glucuronide (M19) [extracellular space] => Carboxylamiodarone Glucuronide (M19) [cytosol]. transport of D-Glucuronate Carboxylamiodarone Glucuronide (M19), encoded by 765064.3.366_58.peg.
- Carboxylamiodarone (M12) [cytosol] => Carboxylamiodarone (M12) [extracellular space]. beta-glucuronidase reaction product export Carboxylamiodarone (M12), no gene assigned.
- Amiodarone Glucuronide (M16) [extracellular space] => Amiodarone Glucuronide (M16) [cytosol]. transport of D-Glucuronate Amiodarone Glucuronide (M16), encoded by 765064.3.366_58.peg.
- Amiodarone [cytosol] => Amiodarone [extracellular space]. beta-glucuronidase reaction product export Amiodarone, no gene assigned.
- Amantadine M6 Glucuronide [extracellular space] => Amantadine M6 Glucuronide [cytosol]. transport of D-Glucuronate Amantadine M6 Glucuronide, encoded by 765064.3.366_58.peg.
- Oxidation Product Of M3 M6 [cytosol] => Oxidation Product Of M3 M6 [extracellular space]. beta-glucuronidase reaction product export Oxidation Product Of M3 M6, no gene assigned.
- 4-Aminobenzoylglycine Glucuronide [extracellular space] => 4-Aminobenzoylglycine Glucuronide [cytosol]. transport of D-Glucuronate 4-Aminobenzoylglycine Glucuronide, encoded by 765064.3.366_58.peg.
- 4-Aminobenzoylglycine [cytosol] => 4-Aminobenzoylglycine [extracellular space]. beta-glucuronidase reaction product export 4-Aminobenzoylglycine, no gene assigned.
- Arbutin [extracellular space] + Phosphoenolpyruvate [cytosol] => Arbutin 6-phosphate [cytosol] + Pyruvate [cytosol]. arbutin transport via PEP:Pyr PTS, encoded by HMPREF9344_RS01320 and HMPREF9344_RS01320 and HMPREF9344_RS01320 and HMPREF9344_RS07660 and unknown gene.
- D-Arabinose [extracellular space] + ATP [cytosol] + H2O [cytosol] => ADP [cytosol] + D-Arabinose [cytosol] + H+ [cytosol] + phosphate [cytosol]. L-arabinose transport via ABC system, no gene assigned.
- L-asparagine [extracellular space] + H+ [extracellular space] <=> L-asparagine [cytosol] + H+ [cytosol]. L-asparagine reversible transport via proton symport, no gene assigned.
- atorvastatin-acid [cytosol] => atorvastatin-acid [extracellular space]. beta-glucuronidase reaction product export atorvastatin-acid, no gene assigned.
- atorvastatin-acyl-glucuronide / G2 [extracellular space] => atorvastatin-acyl-glucuronide / G2 [cytosol]. transport of D-Glucuronate atorvastatin-acyl-glucuronide / G2, encoded by 765064.3.366_58.peg.
- atorvastatin-ether-glucuronide -G1 [extracellular space] => atorvastatin-ether-glucuronide -G1 [cytosol]. transport of D-Glucuronate atorvastatin-ether-glucuronide -G1, encoded by 765064.3.366_58.peg.
- atorvastatin-lactone-ether-glucuronide / G3 [extracellular space] => atorvastatin-lactone-ether-glucuronide / G3 [cytosol]. transport of D-Glucuronate atorvastatin-lactone-ether-glucuronide / G3, encoded by 765064.3.366_58.peg.
- atorvastatin-lactone [cytosol] => atorvastatin-lactone [extracellular space]. beta-glucuronidase reaction product export atorvastatin-lactone, no gene assigned.
- Bis-(P-Hydroxy-Phenyl)-Pyridyl-2-Methane Glucuronide [extracellular space] => Bis-(P-Hydroxy-Phenyl)-Pyridyl-2-Methane Glucuronide [cytosol]. transport of D-Glucuronate Bis-(P-Hydroxy-Phenyl)-Pyridyl-2-Methane Glucuronide, encoded by 765064.3.366_58.peg.
- (Bis-(P-Hydroxyphenyl)-Pyridyl-2-Methane [cytosol] => (Bis-(P-Hydroxyphenyl)-Pyridyl-2-Methane [extracellular space]. beta-glucuronidase reaction product export (Bis-(P-Hydroxyphenyl)-Pyridyl-2-Methane, no gene assigned.
- BILR 355 [cytosol] => BILR 355 [extracellular space]. beta-glucuronidase reaction product export BILR 355, no gene assigned.
- BILR M10 [extracellular space] => BILR M10 [cytosol]. transport of D-Glucuronate BILR M10, encoded by 765064.3.366_58.peg.
- BILR M12 [extracellular space] => BILR M12 [cytosol]. transport of D-Glucuronate BILR M12, encoded by 765064.3.366_58.peg.
- BILR M14 [cytosol] => BILR M14 [extracellular space]. beta-glucuronidase reaction product export BILR M14, no gene assigned.
- BILR M15 [extracellular space] => BILR M15 [cytosol]. transport of D-Glucuronate BILR M15, encoded by 765064.3.366_58.peg.
- BILR M16 [extracellular space] => BILR M16 [cytosol]. transport of D-Glucuronate BILR M16, encoded by 765064.3.366_58.peg.
- BILR M7 [cytosol] => BILR M7 [extracellular space]. beta-glucuronidase reaction product export BILR M7, no gene assigned.
- Bosentan Glucuronide [extracellular space] => Bosentan Glucuronide [cytosol]. transport of D-Glucuronate Bosentan Glucuronide, encoded by 765064.3.366_58.peg.
- Bosentan [cytosol] => Bosentan [extracellular space]. beta-glucuronidase reaction product export Bosentan, no gene assigned.
- ATP [cytosol] + Biotin [extracellular space] + H2O [cytosol] => ADP [cytosol] + Biotin [cytosol] + H+ [cytosol] + phosphate [cytosol]. Biotin transport via ABC system, encoded by 765064.3.2452_18.peg or 765064.3.2453_16.peg.
- Benzoic Acid Glucuronide [extracellular space] => Benzoic Acid Glucuronide [cytosol]. transport of D-Glucuronate Benzoic acid glucuronide, encoded by 765064.3.366_58.peg.
- benzoate [cytosol] => benzoate [extracellular space]. beta-glucuronidase reaction product export Benzoate, no gene assigned.
- S-carboxy ibuprofen glucuronide [extracellular space] => S-carboxy ibuprofen glucuronide [cytosol]. Transport of D-Glucuronate (in),S-carboxy ibuprofen glucuronide, encoded by 765064.3.366_58.peg.
- S-carboxy ibuprofen [cytosol] => S-carboxy ibuprofen [extracellular space]. beta-glucuronidase reaction product export,S-carboxy ibuprofen, no gene assigned.
- calcium(2+) [extracellular space] + H+ [cytosol] => calcium(2+) [cytosol] + H+ [extracellular space]. Calcium transport via proton antiport, irreversible, no gene assigned.
- ATP [cytosol] + Cob(I)alamin [extracellular space] + H2O [cytosol] => ADP [cytosol] + Cob(I)alamin [cytosol] + H+ [cytosol] + phosphate [cytosol]. Cob(1)alamin transport via ABC system (EC 3.6.3.33), encoded by unknown gene and HMPREF9344_RS08780 and HMPREF9344_RS08775 and unknown gene.
- ATP [cytosol] + Cob(II)alamin [extracellular space] + H2O [cytosol] => ADP [cytosol] + Cob(II)alamin [cytosol] + H+ [cytosol] + phosphate [cytosol]. Cob(II)alamin transport via ABC system, encoded by unknown gene and HMPREF9344_RS08780 and HMPREF9344_RS08775.
- Carbamazepine Glucuronide [extracellular space] => Carbamazepine Glucuronide [cytosol]. transport of D-Glucuronate Carbamazepine Glucuronide, encoded by 765064.3.366_58.peg.
- Carbamazepine [cytosol] => Carbamazepine [extracellular space]. beta-glucuronidase reaction product export Carbamazepine, no gene assigned.
- ATP [cytosol] + Cadmium [cytosol] + H2O [cytosol] => ADP [cytosol] + Cadmium [extracellular space] + H+ [cytosol] + phosphate [cytosol]. cadmium transport out via ABC system (EC 3.6.3.3, 3.6.3.46), encoded by HMPREF9344_RS03190 or HMPREF9344_RS09875.
- Cadmium [cytosol] + H+ [extracellular space] + potassium [extracellular space] <=> Cadmium [extracellular space] + H+ [cytosol] + potassium [cytosol]. cadmium transport out via antiport, reversible, encoded by HMPREF9344_RS00730.
- potassium [extracellular space] <=> potassium [cytosol]. potassium transport via uniport reversible (facilitated diffusion), no gene assigned.
- H+ [extracellular space] + potassium [cytosol] => H+ [cytosol] + potassium [extracellular space]. potassium proton antiporter irreversible, encoded by HMPREF9344_RS01575 or HMPREF9344_RS01580.
- ATP [cytosol] + H2O [cytosol] + potassium [extracellular space] => ADP [cytosol] + H+ [extracellular space] + potassium [cytosol] + phosphate [cytosol]. H+/K+ Gastric/Non-Gastric P-ATPase And ABC ATPase (EC 3.6.3.10, 3.6.3.12), encoded by HMPREF9344_RS08735 or HMPREF9344_RS08740 or HMPREF9344_RS08730.
- H+ [extracellular space] + potassium [extracellular space] + Zinc [cytosol] <=> H+ [cytosol] + potassium [cytosol] + Zinc [extracellular space]. Zinc transport out via antiport, encoded by HMPREF9344_RS00730.
- ATP [cytosol] + H2O [cytosol] + Zinc [extracellular space] => ADP [cytosol] + H+ [cytosol] + phosphate [cytosol] + Zinc [cytosol]. zinc transport via ABC system (EC 3.6.3.5), encoded by HMPREF9344_RS03565 and (HMPREF9344_RS03555 or HMPREF9344_RS06180) and (HMPREF9344_RS03575 or HMPREF9344_RS06185 or HMPREF9344_RS03560).
- CD6168 Glucuronide [extracellular space] => CD6168 Glucuronide [cytosol]. transport of D-Glucuronate CD6168 Glucuronide, encoded by 765064.3.366_58.peg.
- CD6168 [cytosol] => CD6168 [extracellular space]. beta-glucuronidase reaction product export CD6168, no gene assigned.
- cellobiose [extracellular space] + Phosphoenolpyruvate [cytosol] => 6-Phospho-beta-D-glucosyl-(1,4)-D-glucose [cytosol] + Pyruvate [cytosol]. cellobiose transport via PEPPyr PTS, encoded by HMPREF9344_RS01130 and HMPREF9344_RS01135.
- ATP [cytosol] + L-cysteinylglycine [extracellular space] + H2O [cytosol] => ADP [cytosol] + L-cysteinylglycine [cytosol] + H+ [cytosol] + phosphate [cytosol]. L-cysteinylglycine transport via ABC system, encoded by HMPREF9344_RS10310 or (HMPREF9344_RS00495 or HMPREF9344_RS10315) or HMPREF9344_RS05995 or HMPREF9344_RS10330.
- Chloramphenicol 3-Glucuronide [extracellular space] => Chloramphenicol 3-Glucuronide [cytosol]. transport of D-Glucuronate Chloramphenicol 3-Glucuronide, encoded by 765064.3.366_58.peg.
- Chloramphenicol [cytosol] => Chloramphenicol [extracellular space]. beta-glucuronidase reaction product export Chloramphenicol, no gene assigned.
- Carboxycelecoxib Glucuronide [extracellular space] => Carboxycelecoxib Glucuronide [cytosol]. transport of D-Glucuronate Carboxycelecoxib Glucuronide, encoded by 765064.3.366_58.peg.
- Carboxycelecoxib [cytosol] => Carboxycelecoxib [extracellular space]. beta-glucuronidase reaction product export Carboxycelecoxib, no gene assigned.
- Celecoxib Glucuronide [extracellular space] => Celecoxib Glucuronide [cytosol]. transport of D-Glucuronate Celecoxib Glucuronide, encoded by 765064.3.366_58.peg.
- Celecoxib [cytosol] => Celecoxib [extracellular space]. beta-glucuronidase reaction product export Celecoxib, no gene assigned.
- Clopidogrel Carboxylic Acid [cytosol] => Clopidogrel Carboxylic Acid [extracellular space]. beta-glucuronidase reaction product export Clopidogrel Carboxylic Acid, no gene assigned.
- Clopidogrel Acyl-Beta-D-Glucuronide [extracellular space] => Clopidogrel Acyl-Beta-D-Glucuronide [cytosol]. transport of D-Glucuronate Clopidogrel Acyl-Beta-D-Glucuronide, encoded by 765064.3.366_58.peg.
- CO2 [extracellular space] <=> CO2 [cytosol]. CO2 Transporter via Diffusion, no gene assigned.
- Co2+ [cytosol] <=> Co2+ [extracellular space]. cobalt transport in/out via permease (no H+), encoded by HMPREF9344_RS0111300 or HMPREF9344_RS04090.
- cerivastatin-M1 [cytosol] => cerivastatin-M1 [extracellular space]. beta-glucuronidase reaction product export cerivastatin-M1, no gene assigned.
- cerivastatin-M23 [cytosol] => cerivastatin-M23 [extracellular space]. beta-glucuronidase reaction product export cerivastatin-M23, no gene assigned.
- cytosine [extracellular space] + H+ [extracellular space] <=> cytosine [cytosol] + H+ [cytosol]. cytosine transport inout via proton symporter, encoded by (unknown gene and WP_002522673.1) or (HMPREF9344_RS10030 or HMPREF9344_RS03545).
- cerivastatin-M1-glucuronide [extracellular space] => cerivastatin-M1-glucuronide [cytosol]. transport of D-Glucuronate cerivastatin-M1-glucuronide, encoded by 765064.3.366_58.peg.